One subsystem of AGORA2 Enterococcus faecium VAN 335, a genome-scale metabolic model of Enterococcus faecium VAN 335, version 2.01: 4 reactions and 5 genes.

1. Alanyl Aminopeptidase (Cys-Gly), EC 3.4.11.1, 3.4.11.2, 3.4.11.23, 3.4.13.-, 3.4.13.18
   L-cysteinylglycine + H2O => L-cysteine + Glycine  (cytosol)
   Genes: SKW_RS10635 or SKW_RS10400 or SKW_RS09095

2. Gamma-Glutamylcysteine Synthetase, EC 6.3.2.2
   ATP + L-cysteine + L-glutamate => ADP + gamma-L-Glutamyl-L-cysteine + H+ + phosphate  (cytosol)
   Genes: SKW_RS04055

3. Glutathione Synthetase, EC 6.3.2.3
   ATP + gamma-L-Glutamyl-L-cysteine + Glycine => ADP + Reduced glutathione + H+ + phosphate  (cytosol)
   Genes: SKW_RS04055

4. glutathione disulfide reductase, EC 1.8.1.7
   2 Reduced glutathione + NADP+ <=> Oxidized glutathione + H+ + NADPH  (cytosol)
   Genes: SKW_RS07725

Genes: SKW_RS10635, SKW_RS10400, SKW_RS09095, SKW_RS04055, SKW_RS07725

Subsystem: Glutathione metabolism